gapseq_com (YunliEricHsieh/IMIC): gibberellin inactivation I (2beta-hydroxylation)
Organism: an organism or community that the file does not name
4 reactions and 3 genes.
The model file names no subsystems; reactions are grouped by the subsystem or pathway that their identifiers have in BiGG, VMH, KEGG or MetaCyc, so a group may be only a fragment of its pathway.

reaction | equation | compartment | EC | gene rule | PMID
MNXR192118_c8: (Gibberellin-1),2-oxoglutarate:oxygen oxidoreductase (2beta-hydroxylating) | Gibberellin 1-c0 + 2-Oxoglutarate-c0 + O2-c0 -> Gibberellin A8-c0 + CO2-c0 + Succinate-c0 | c 8 | - | - | -
MNXR148374_c8: (gibberellin-1),2-oxoglutarate:oxygen oxidoreductase (2beta-hydroxylating) | Gibberellin 20-c0 + 2-Oxoglutarate-c0 + O2-c0 -> Gibberellin A29-c0 + CO2-c0 + Succinate-c0 | c 8 | - | HLX50_07405 | -
MNXR149510_c8: (gibberellin-1),2-oxoglutarate:oxygen oxidoreductase (2beta-hydroxylating) | Gibberellin A9-c0 + 2-Oxoglutarate-c0 + O2-c0 -> Gibberellin A51-c0 + CO2-c0 + Succinate-c0 | c 8 | - | HLX50_10900 | -
MNXR149512_c8: (gibberellin-1),2-oxoglutarate:oxygen oxidoreductase (2beta-hydroxylating) | Gibberellin A4-c0 + 2-Oxoglutarate-c0 + O2-c0 -> Gibberellin A34-c0 + CO2-c0 + Succinate-c0 | c 8 | - | HLX50_09390 | -

Genes: HLX50_07405, HLX50_10900, HLX50_09390